Oxidative Phosphorylation in an organism or community that the file does not name
Subsystem of SRR9274897.asm1 (Gibbons-Lab/2021_microbiome_course_data), a genome-scale metabolic model of an organism or community that the file does not name. It holds 23 reactions and 32 genes.
The model file names no subsystems; reactions are grouped by the subsystem or pathway that their identifiers have in BiGG, VMH, KEGG or MetaCyc, so a group may be only a fragment of its pathway.

reaction | equation | compartment | EC | gene rule | PMID
ATP synthase (four protons for one ATP) (periplasm) | ADP [cytosol] + 4 H+ [periplasm] + Phosphate [cytosol] ⇌ ATP [cytosol] + H2O [cytosol] + 3 H+ [cytosol] | several | 3.6.3.14 | k141_80_32 or (k141_80_32 and k141_80_39) or (k141_80_32 and k141_80_36 and k141_80_39) | -
Calcium transport via ABC system | ATP [cytosol] + Calcium [extracellular space] + H2O [cytosol] → ADP [cytosol] + Calcium [cytosol] + H+ [cytosol] + Phosphate [cytosol] | several | 3.6.3.8 | k141_162_12 | -
Cytochrome oxidase bd (ubiquinol-8: 2 protons) | 2 H+ [cytosol] + 0.5 O2 [cytosol] + Ubiquinol-8 [cytosol] → H2O [cytosol] + 2 H+ [extracellular space] + Ubiquinone-8 [cytosol] | several | - | k141_42_76 | -
Cytochrome oxidase bd (ubiquinol-8: 2 protons) (periplasm) | 2 H+ [cytosol] + 0.5 O2 [cytosol] + Ubiquinol-8 [cytosol] → H2O [cytosol] + 2 H+ [periplasm] + Ubiquinone-8 [cytosol] | several | - | k141_42_76 | -
Hydrogenase (ubiquinone-8: 2 protons) (periplasm) | Hydrogen [cytosol] + 2 H+ [cytosol] + Ubiquinone-8 [cytosol] → 2 H+ [periplasm] + Ubiquinol-8 [cytosol] | several | - | k141_175_30 | -
D-lactate dehydrogenase | D-Lactate + Ubiquinone-8 → Pyruvate + Ubiquinol-8 | cytosol | - | k141_121_19 or k141_52_100 | -
NADH dehydrogenase (ubiquinone-8 & 3 protons) (periplasm) | 4 H+ [cytosol] + NADH [cytosol] + Ubiquinone-8 [cytosol] → 3 H+ [periplasm] + NAD+ [cytosol] + Ubiquinol-8 [cytosol] | several | 1.6.5.3 | (k141_175_24 and k141_175_26 and k141_175_28 and k141_175_29 and k141_175_30 and k141_175_31) or (k141_175_22 and k141_175_24 and k141_175_26 and k141_175_28 and k141_175_29 and k141_175_30 and k141_175_31) or (k141_175_22 and k141_175_24 and k141_175_25 and k141_175_26 and k141_175_28 and k141_175_29 and k141_175_30 and k141_175_31) | -
NADH dehydrogenase (demethylmenaquinone-8 & 3 protons) (periplasm) | 2-Demethylmenaquinone 8 [cytosol] + 4 H+ [cytosol] + NADH [cytosol] → 2-Demethylmenaquinol 8 [cytosol] + 3 H+ [periplasm] + NAD+ [cytosol] | several | 1.6.5.3 | (k141_175_24 and k141_175_26 and k141_175_28 and k141_175_29 and k141_175_30 and k141_175_31) or (k141_175_22 and k141_175_24 and k141_175_26 and k141_175_28 and k141_175_29 and k141_175_30 and k141_175_31) | -
NADH dehydrogenase (ubiquinone-8 ) | H+ + NADH + Ubiquinone-8 → NAD+ + Ubiquinol-8 | cytosol | - | k141_175_22 or k141_33_22 or (k141_175_23 and k141_175_24 and k141_175_26 and k141_175_28 and k141_175_29 and k141_175_30) | -
NADH dehydrogenase (demethylmenaquinone-8 & 0 protons) | 2-Demethylmenaquinone 8 + H+ + NADH → 2-Demethylmenaquinol 8 + NAD+ | cytosol | - | k141_33_22 or (k141_175_23 and k141_175_24 and k141_175_26 and k141_175_28 and k141_175_29 and k141_175_30) or (k141_175_24 and k141_175_26 and k141_175_28 and k141_175_29 and k141_175_30 and k141_175_31) | -
NAD transhydrogenase | NAD+ + NADPH → NADH + NADP+ | cytosol | 1.6.1.1, 1.6.1.2, 1.6.1.3 | k141_105_49 or k141_150_59 | -
Nitrite Reductase (NADH) | 5 H+ + 3 NADH + Nitrite → 2 H2O + 3 NAD+ + Ammonium | cytosol | 1.7.1.15, 1.7.1.4 | k141_121_37 | -
Polyphosphate kinase | ATP + Phosphate → ADP + Diphosphate | cytosol | - | k141_139_50 | -
Polyphosphate kinase | ATP + Diphosphate → ADP + Inorganic triphosphate | cytosol | - | k141_139_50 | -
Quinol monooxygenase (Ubiquinol-8) | 2 O2 + Ubiquinol-8 → 2 H+ + 2 Superoxide anion + Ubiquinone-8 | cytosol | - | - | -
Succinate dehyrdogenase | FADH2 + Ubiquinone-8 → FAD + Ubiquinol-8 | cytosol | - | k141_49_57 | -
Succinate dehydrogenase (irreversible) | Ubiquinone-8 + Succinate → Fumarate + Ubiquinol-8 | cytosol | - | k141_135_45 | -
NAD(P) transhydrogenase (periplasm) | 2 H+ [periplasm] + NADH [cytosol] + NADP+ [cytosol] → 2 H+ [cytosol] + NAD+ [cytosol] + NADPH [cytosol] | several | 1.6.1.1 | k141_105_49 | -
Thioredoxin reductase (NADPH) | H+ + NADPH + Oxidized thioredoxin → NADP+ + Reduced thioredoxin | cytosol | 1.6.4.5, 1.8.1.9 | k141_131_62 or k141_167_240 or k141_170_53 or k141_92_76 or k141_92_77 or (k141_131_62 and k141_167_240) or (k141_167_240 and k141_92_77) | -
Cytochrome oxidase bd (menaquinol-8: 2 protons) (periplasm) | 2 H+ [cytosol] + Menaquinol 8 [cytosol] + 0.5 O2 [cytosol] → H2O [cytosol] + 2 H+ [periplasm] + Menaquinone 8 [cytosol] | several | - | k141_42_76 or (k141_33_134 and k141_42_76 and k141_42_77 and k141_79_23) | -
NADH dehydrogenase (menaquinone-8 & 0 protons) | H+ + Menaquinone 8 + NADH → Menaquinol 8 + NAD+ | cytosol | - | k141_33_22 or (k141_175_23 and k141_175_24 and k141_175_26 and k141_175_28 and k141_175_29 and k141_175_30) or (k141_175_24 and k141_175_26 and k141_175_28 and k141_175_29 and k141_175_30 and k141_175_31) | -
NADH dehydrogenase (menaquinone-8 & 3 protons) (periplasm) | 4 H+ [cytosol] + Menaquinone 8 [cytosol] + NADH [cytosol] → 3 H+ [periplasm] + Menaquinol 8 [cytosol] + NAD+ [cytosol] | several | 1.6.5.3 | (k141_175_24 and k141_175_26 and k141_175_28 and k141_175_29 and k141_175_30 and k141_175_31) or (k141_175_22 and k141_175_24 and k141_175_26 and k141_175_28 and k141_175_29 and k141_175_30 and k141_175_31) | -
NADPH Quinone Reductase (Menaquinone-8) | H+ + Menaquinone 8 + NADPH → Menaquinol 8 + NADP+ | cytosol | - | k141_112_60 | -